# Fatty acid metabolism - Capnocytophaga ochracea
KEGG pathway coc01212
Organism: Capnocytophaga ochracea (Prokaryotes > Bacteria > Bacteroidota > Capnocytophaga)
Projected from a reference pathway through KEGG orthologs, so not all of it need apply to this organism.
Only part of this genome's gene assignments is listed here.
Class: Pathway map

[Fatty acid biosynthesis, elongation (module M00083, complete in this genome)]
(1) Acetyl-[acyl-carrier protein] + Malonyl-[acyl-carrier protein] => Acetoacetyl-[acp]. Acetyl-[acyl-carrier protein] + Malonyl-[acyl-carrier protein] <=> Acetoacetyl-[acp] + CO2 + Acyl-carrier protein (R04355, EC 2.3.1.179). Catalysed by 3-oxoacyl-[acyl-carrier-protein] synthase II: Coch_1320.
(2) Acetoacetyl-[acp] => (3R)-3-Hydroxybutanoyl-[acyl-carrier protein]. (3R)-3-Hydroxybutanoyl-[acyl-carrier protein] + NADP+ <=> Acetoacetyl-[acp] + NADPH + H+ (R04533, EC 1.1.1.100). Catalysed by 3-oxoacyl-[acyl-carrier protein] reductase: Coch_1048.
(3) (3R)-3-Hydroxybutanoyl-[acyl-carrier protein] => But-2-enoyl-[acyl-carrier protein]. (3R)-3-Hydroxybutanoyl-[acyl-carrier protein] <=> But-2-enoyl-[acyl-carrier protein] + H2O (R04428, EC 4.2.1.59). Catalysed by 3-hydroxyacyl-[acyl-carrier-protein] dehydratase: Coch_0545, Coch_1765; UDP-3-O-[3-hydroxymyristoyl] N-acetylglucosamine deacetylase / 3-hydroxyacyl-[acyl-carrier-protein] dehydratase: Coch_1756.
(4) But-2-enoyl-[acyl-carrier protein] => Butyryl-[acp]. Butyryl-[acp] + NAD+ <=> But-2-enoyl-[acyl-carrier protein] + NADH + H+ (R04429, EC 1.3.1.9). Catalysed by enoyl-[acyl-carrier protein] reductase I: Coch_1495; enoyl-[acyl-carrier protein] reductase II: Coch_0098. Alternatively: Butyryl-[acp] + NADP+ <=> But-2-enoyl-[acyl-carrier protein] + NADPH + H+ (R04430, EC 1.3.1.10). Catalysed by enoyl-[acyl-carrier protein] reductase I: Coch_1495.
(5) Butyryl-[acp] + Malonyl-[acyl-carrier protein] => 3-Oxohexanoyl-[acp]. Butyryl-[acp] + Malonyl-[acyl-carrier protein] <=> 3-Oxohexanoyl-[acp] + CO2 + Acyl-carrier protein (R04952, EC 2.3.1.179). Catalysed by 3-oxoacyl-[acyl-carrier-protein] synthase II: Coch_1320.
(6) 3-Oxohexanoyl-[acp] => (3R)-3-Hydroxyhexanoyl-[acyl-carrier protein]. (3R)-3-Hydroxyhexanoyl-[acyl-carrier protein] + NADP+ <=> 3-Oxohexanoyl-[acp] + NADPH + H+ (R04953, EC 1.1.1.100). Catalysed by 3-oxoacyl-[acyl-carrier protein] reductase: Coch_1048.
(7) (3R)-3-Hydroxyhexanoyl-[acyl-carrier protein] => trans-Hex-2-enoyl-[acp]. (3R)-3-Hydroxyhexanoyl-[acyl-carrier protein] <=> trans-Hex-2-enoyl-[acp] + H2O (R04954, EC 4.2.1.59). Catalysed by 3-hydroxyacyl-[acyl-carrier-protein] dehydratase: Coch_0545, Coch_1765; UDP-3-O-[3-hydroxymyristoyl] N-acetylglucosamine deacetylase / 3-hydroxyacyl-[acyl-carrier-protein] dehydratase: Coch_1756.
(8) trans-Hex-2-enoyl-[acp] => Hexanoyl-[acp]. Hexanoyl-[acp] + NAD+ <=> trans-Hex-2-enoyl-[acp] + NADH + H+ (R04955, EC 1.3.1.9). Catalysed by enoyl-[acyl-carrier protein] reductase I: Coch_1495; enoyl-[acyl-carrier protein] reductase II: Coch_0098. Alternatively: Hexanoyl-[acp] + NADP+ <=> trans-Hex-2-enoyl-[acp] + NADPH + H+ (R04956, EC 1.3.1.10). Catalysed by enoyl-[acyl-carrier protein] reductase I: Coch_1495.
(9) Hexanoyl-[acp] + Malonyl-[acyl-carrier protein] => 3-Oxooctanoyl-[acp]. Hexanoyl-[acp] + Malonyl-[acyl-carrier protein] <=> 3-Oxooctanoyl-[acp] + CO2 + Acyl-carrier protein (R04957, EC 2.3.1.179). Catalysed by 3-oxoacyl-[acyl-carrier-protein] synthase II: Coch_1320.
(10) 3-Oxooctanoyl-[acp] => (3R)-3-Hydroxyoctanoyl-[acyl-carrier protein]. (3R)-3-Hydroxyoctanoyl-[acyl-carrier protein] + NADP+ <=> 3-Oxooctanoyl-[acp] + NADPH + H+ (R04536, EC 1.1.1.100). Catalysed by 3-oxoacyl-[acyl-carrier protein] reductase: Coch_1048.
(11) (3R)-3-Hydroxyoctanoyl-[acyl-carrier protein] => trans-Oct-2-enoyl-[acp]. (3R)-3-Hydroxyoctanoyl-[acyl-carrier protein] <=> trans-Oct-2-enoyl-[acp] + H2O (R04537, EC 4.2.1.59). Catalysed by 3-hydroxyacyl-[acyl-carrier-protein] dehydratase: Coch_0545, Coch_1765; UDP-3-O-[3-hydroxymyristoyl] N-acetylglucosamine deacetylase / 3-hydroxyacyl-[acyl-carrier-protein] dehydratase: Coch_1756.
(12) trans-Oct-2-enoyl-[acp] => Octanoyl-[acp]. Octanoyl-[acp] + NAD+ <=> trans-Oct-2-enoyl-[acp] + NADH + H+ (R04958, EC 1.3.1.9). Catalysed by enoyl-[acyl-carrier protein] reductase I: Coch_1495; enoyl-[acyl-carrier protein] reductase II: Coch_0098. Alternatively: Octanoyl-[acp] + NADP+ <=> trans-Oct-2-enoyl-[acp] + NADPH + H+ (R04959, EC 1.3.1.10). Catalysed by enoyl-[acyl-carrier protein] reductase I: Coch_1495.
(13) Octanoyl-[acp] + Malonyl-[acyl-carrier protein] => 3-Oxodecanoyl-[acp]. Octanoyl-[acp] + Malonyl-[acyl-carrier protein] <=> 3-Oxodecanoyl-[acp] + CO2 + Acyl-carrier protein (R04960, EC 2.3.1.179). Catalysed by 3-oxoacyl-[acyl-carrier-protein] synthase II: Coch_1320.
(14) 3-Oxodecanoyl-[acp] => (3R)-3-Hydroxydecanoyl-[acyl-carrier protein]. (3R)-3-Hydroxydecanoyl-[acyl-carrier protein] + NADP+ <=> 3-Oxodecanoyl-[acp] + NADPH (R04534, EC 1.1.1.100). Catalysed by 3-oxoacyl-[acyl-carrier protein] reductase: Coch_1048.
(15) (3R)-3-Hydroxydecanoyl-[acyl-carrier protein] => trans-Dec-2-enoyl-[acp]. (3R)-3-Hydroxydecanoyl-[acyl-carrier protein] <=> trans-Dec-2-enoyl-[acp] + H2O (R04535, EC 4.2.1.59). Catalysed by 3-hydroxyacyl-[acyl-carrier-protein] dehydratase: Coch_0545, Coch_1765; UDP-3-O-[3-hydroxymyristoyl] N-acetylglucosamine deacetylase / 3-hydroxyacyl-[acyl-carrier-protein] dehydratase: Coch_1756.
(16) trans-Dec-2-enoyl-[acp] => Decanoyl-[acp]. Decanoyl-[acp] + NAD+ <=> trans-Dec-2-enoyl-[acp] + NADH + H+ (R04961, EC 1.3.1.9). Catalysed by enoyl-[acyl-carrier protein] reductase I: Coch_1495; enoyl-[acyl-carrier protein] reductase II: Coch_0098. Alternatively: Decanoyl-[acp] + NADP+ <=> trans-Dec-2-enoyl-[acp] + NADPH + H+ (R04962, EC 1.3.1.10). Catalysed by enoyl-[acyl-carrier protein] reductase I: Coch_1495.
(17) Decanoyl-[acp] + Malonyl-[acyl-carrier protein] => 3-Oxododecanoyl-[acp]. Decanoyl-[acp] + Malonyl-[acyl-carrier protein] <=> 3-Oxododecanoyl-[acp] + CO2 + Acyl-carrier protein (R04963, EC 2.3.1.179). Catalysed by 3-oxoacyl-[acyl-carrier-protein] synthase II: Coch_1320.
(18) 3-Oxododecanoyl-[acp] => (3R)-3-Hydroxydodecanoyl-[acyl-carrier protein]. (3R)-3-Hydroxydodecanoyl-[acyl-carrier protein] + NADP+ <=> 3-Oxododecanoyl-[acp] + NADPH + H+ (R04964, EC 1.1.1.100). Catalysed by 3-oxoacyl-[acyl-carrier protein] reductase: Coch_1048.
(19) (3R)-3-Hydroxydodecanoyl-[acyl-carrier protein] => trans-Dodec-2-enoyl-[acp]. (3R)-3-Hydroxydodecanoyl-[acyl-carrier protein] <=> trans-Dodec-2-enoyl-[acp] + H2O (R04965, EC 4.2.1.59). Catalysed by 3-hydroxyacyl-[acyl-carrier-protein] dehydratase: Coch_0545, Coch_1765; UDP-3-O-[3-hydroxymyristoyl] N-acetylglucosamine deacetylase / 3-hydroxyacyl-[acyl-carrier-protein] dehydratase: Coch_1756.
(20) trans-Dodec-2-enoyl-[acp] => Dodecanoyl-[acyl-carrier protein]. Dodecanoyl-[acyl-carrier protein] + NAD+ <=> trans-Dodec-2-enoyl-[acp] + NADH + H+ (R04724, EC 1.3.1.9). Catalysed by enoyl-[acyl-carrier protein] reductase I: Coch_1495; enoyl-[acyl-carrier protein] reductase II: Coch_0098. Alternatively: Dodecanoyl-[acyl-carrier protein] + NADP+ <=> trans-Dodec-2-enoyl-[acp] + NADPH + H+ (R04725, EC 1.3.1.10). Catalysed by enoyl-[acyl-carrier protein] reductase I: Coch_1495.
(21) Dodecanoyl-[acyl-carrier protein] + Malonyl-[acyl-carrier protein] => 3-Oxotetradecanoyl-[acp]. Dodecanoyl-[acyl-carrier protein] + Malonyl-[acyl-carrier protein] <=> 3-Oxotetradecanoyl-[acp] + CO2 + Acyl-carrier protein (R04726, EC 2.3.1.179). Catalysed by 3-oxoacyl-[acyl-carrier-protein] synthase II: Coch_1320.
(22) 3-Oxotetradecanoyl-[acp] => (3R)-3-Hydroxytetradecanoyl-[acyl-carrier protein]. (3R)-3-Hydroxytetradecanoyl-[acyl-carrier protein] + NADP+ <=> 3-Oxotetradecanoyl-[acp] + NADPH + H+ (R04566, EC 1.1.1.100). Catalysed by 3-oxoacyl-[acyl-carrier protein] reductase: Coch_1048.
(23) (3R)-3-Hydroxytetradecanoyl-[acyl-carrier protein] => trans-Tetradec-2-enoyl-[acp]. (3R)-3-Hydroxytetradecanoyl-[acyl-carrier protein] <=> trans-Tetradec-2-enoyl-[acp] + H2O (R04568, EC 4.2.1.59). Catalysed by 3-hydroxyacyl-[acyl-carrier-protein] dehydratase: Coch_0545, Coch_1765; UDP-3-O-[3-hydroxymyristoyl] N-acetylglucosamine deacetylase / 3-hydroxyacyl-[acyl-carrier-protein] dehydratase: Coch_1756.
(24) trans-Tetradec-2-enoyl-[acp] => Tetradecanoyl-[acp]. Tetradecanoyl-[acp] + NAD+ <=> trans-Tetradec-2-enoyl-[acp] + NADH + H+ (R04966, EC 1.3.1.9). Catalysed by enoyl-[acyl-carrier protein] reductase I: Coch_1495; enoyl-[acyl-carrier protein] reductase II: Coch_0098. Alternatively: Tetradecanoyl-[acp] + NADP+ <=> trans-Tetradec-2-enoyl-[acp] + NADPH + H+ (R04967, EC 1.3.1.10). Catalysed by enoyl-[acyl-carrier protein] reductase I: Coch_1495.
(25) Tetradecanoyl-[acp] + Malonyl-[acyl-carrier protein] => 3-Oxohexadecanoyl-[acp]. Tetradecanoyl-[acp] + Malonyl-[acyl-carrier protein] <=> 3-Oxohexadecanoyl-[acp] + CO2 + Acyl-carrier protein (R04968, EC 2.3.1.179). Catalysed by 3-oxoacyl-[acyl-carrier-protein] synthase II: Coch_1320.
(26) 3-Oxohexadecanoyl-[acp] => (3R)-3-Hydroxypalmitoyl-[acyl-carrier protein]. (3R)-3-Hydroxypalmitoyl-[acyl-carrier protein] + NADP+ <=> 3-Oxohexadecanoyl-[acp] + NADPH + H+ (R04543, EC 1.1.1.100). Catalysed by 3-oxoacyl-[acyl-carrier protein] reductase: Coch_1048.
(27) (3R)-3-Hydroxypalmitoyl-[acyl-carrier protein] => trans-Hexadec-2-enoyl-[acp]. (3R)-3-Hydroxypalmitoyl-[acyl-carrier protein] <=> trans-Hexadec-2-enoyl-[acp] + H2O (R04544, EC 4.2.1.59). Catalysed by 3-hydroxyacyl-[acyl-carrier-protein] dehydratase: Coch_0545, Coch_1765; UDP-3-O-[3-hydroxymyristoyl] N-acetylglucosamine deacetylase / 3-hydroxyacyl-[acyl-carrier-protein] dehydratase: Coch_1756.
(28) trans-Hexadec-2-enoyl-[acp] => Hexadecanoyl-[acp]. Hexadecanoyl-[acp] + NAD+ <=> trans-Hexadec-2-enoyl-[acp] + NADH + H+ (R04969, EC 1.3.1.9). Catalysed by enoyl-[acyl-carrier protein] reductase I: Coch_1495; enoyl-[acyl-carrier protein] reductase II: Coch_0098. Alternatively: Hexadecanoyl-[acp] + NADP+ <=> trans-Hexadec-2-enoyl-[acp] + NADPH + H+ (R04970, EC 1.3.1.10). Catalysed by enoyl-[acyl-carrier protein] reductase I: Coch_1495.

[Fatty acid biosynthesis, initiation (module M00082, complete in this genome)]
(1) Acetyl-CoA => Malonyl-CoA. ATP + Acetyl-CoA + HCO3- <=> ADP + Orthophosphate + Malonyl-CoA (R00742, EC 6.4.1.2). Catalysed by acetyl-CoA carboxylase, biotin carboxylase subunit: Coch_0029; acetyl-CoA carboxylase carboxyl transferase subunit alpha: Coch_0192; acetyl-CoA carboxylase carboxyl transferase subunit beta: Coch_0494; acetyl-CoA carboxylase biotin carboxyl carrier protein: Coch_0030.
(2) Malonyl-CoA => Malonyl-[acyl-carrier protein]. Malonyl-CoA + Acyl-carrier protein <=> CoA + Malonyl-[acyl-carrier protein] (R01626, EC 2.3.1.39). Catalysed by [acyl-carrier-protein] S-malonyltransferase: Coch_1499.
(3) From the substrate of step 1: Acetyl-CoA => Acetyl-[acyl-carrier protein]. Reaction R01624.
(4) Acetyl-[acyl-carrier protein] + Malonyl-[acyl-carrier protein] => Acetoacetyl-[acp]. Reaction R04355 (Coch_1320), as in step 1 of module M00083.
  Alternative to steps 3-4: Acetyl-CoA + Malonyl-[acyl-carrier protein] => Acetoacetyl-[acp]. Acetyl-CoA + Malonyl-[acyl-carrier protein] <=> Acetoacetyl-[acp] + CoA + CO2 (R10707, EC 2.3.1.180). Catalysed by 3-oxoacyl-[acyl-carrier-protein] synthase III: Coch_0031.

[Further reactions]
  Hexadecanoyl-[acp] => 3-Oxostearoyl-[acp]. Hexadecanoyl-[acp] + Malonyl-[acyl-carrier protein] <=> 3-Oxostearoyl-[acp] + Acyl-carrier protein + CO2 (R07762, EC 2.3.1.179). Catalysed by 3-oxoacyl-[acyl-carrier-protein] synthase II: Coch_1320.
  3-Oxostearoyl-[acp] => (3R)-3-Hydroxyoctadecanoyl-[acyl-carrier protein]. 3-Oxostearoyl-[acp] + NADPH + H+ <=> (3R)-3-Hydroxyoctadecanoyl-[acyl-carrier protein] + NADP+ (R07763, EC 1.1.1.100). Catalysed by 3-oxoacyl-[acyl-carrier protein] reductase: Coch_1048.
  (3R)-3-Hydroxyoctadecanoyl-[acyl-carrier protein] => (2E)-Octadecenoyl-[acp]. (3R)-3-Hydroxyoctadecanoyl-[acyl-carrier protein] <=> (2E)-Octadecenoyl-[acp] + H2O (R07764, EC 2.3.1.-, 4.2.1.-). Catalysed by 3-hydroxyacyl-[acyl-carrier-protein] dehydratase: Coch_0545, Coch_1765.
  (2E)-Octadecenoyl-[acp] => Octadecanoyl-[acyl-carrier protein]. (2E)-Octadecenoyl-[acp] + NADH + H+ <=> Octadecanoyl-[acyl-carrier protein] + NAD+ (R07765, EC 1.3.1.9). Catalysed by enoyl-[acyl-carrier protein] reductase I: Coch_1495; enoyl-[acyl-carrier protein] reductase II: Coch_0098.

[Modules complete in this genome]
  Fatty acid biosynthesis, initiation (M00082)
  Fatty acid biosynthesis, elongation (M00083)
